One subsystem of Acetobacterium woodii DSM 1030 (klamt-lab/tkivui-metabolic-modeling), a genome-scale metabolic model of Acetobacterium woodii DSM 1030: 17 reactions.
The model file names no subsystems; reactions are grouped by the subsystem or pathway that their identifiers have in BiGG, VMH, KEGG or MetaCyc, so a group may be only a fragment of its pathway.

reaction | equation | compartment | EC | gene rule | PMID
3-oxoacyl-[acyl-carrier-protein] synthase (n-C14:0) | Dodecanoyl-ACP (n-C12:0ACP) + H+ + Malonyl-[acyl-carrier protein] → 3-Oxotetradecanoyl-[acyl-carrier protein] + Acyl carrier protein + CO2 | cytosol | 2.3.1.86 | - | -
3-oxoacyl-[acyl-carrier-protein] reductase (n-C14:0) | 3-Oxotetradecanoyl-[acyl-carrier protein] + H+ + Nicotinamide adenine dinucleotide phosphate - reduced ⇌ (R)-3-Hydroxytetradecanoyl-[acyl-carrier protein] + Nicotinamide adenine dinucleotide phosphate | cytosol | 2.3.1.86, 2.3.1.-, 2.3.1.85, 1.1.1.100 | - | -
D-alanine-D-alanine ligase (reversible) | 2 D-Alanine + ATP C10H12N5O13P3 ⇌ ADP C10H12N5O10P2 + D-Alanyl-D-alanine + Phosphate + H+ | cytosol | 6.3.2.4 | - | -
UDP-N-acetylmuramoyl-L-alanyl-D-glutamyl-meso-2,6-diaminopimeloyl-D-alanyl-D-alanine synthetase | D-Alanyl-D-alanine + ATP C10H12N5O13P3 + UDP-N-acetylmuramoyl-L-alanyl-D-gamma-glutamyl-meso-2,6-diaminopimelate → ADP C10H12N5O10P2 + Phosphate + UDP-N-acetylmuramoyl-L-alanyl-D-glutamyl-meso-2,6-diaminopimeloyl-D-alanyl-D-alanine + H+ | cytosol | 6.3.2.10 | - | -
Phospho-N-acetylmuramoyl-pentapeptide-transferase (meso-2,6-diaminopimelate) | Undecaprenyl phosphate + UDP-N-acetylmuramoyl-L-alanyl-D-glutamyl-meso-2,6-diaminopimeloyl-D-alanyl-D-alanine → Undecaprenyl-diphospho-N-acetylmuramoyl-L-alanyl-D-glutamyl-meso-2,6-diaminopimeloyl-D-alanyl-D-alanine + UMP | cytosol | 2.7.8.13 | - | -
UDP-N-acetylglucosamine-N-acetylmuramyl-(pentapeptide)pyrophosphoryl-undecaprenol N-acetylglucosamine transferase | UDP-N-acetyl-D-glucosamine + Undecaprenyl-diphospho-N-acetylmuramoyl-L-alanyl-D-glutamyl-meso-2,6-diaminopimeloyl-D-alanyl-D-alanine → Undecaprenyl-diphospho-N-acetylmuramoyl-(N-acetylglucosamine)-L-ala-D-glu-meso-2,6-diaminopimeloyl-D-ala-D-ala + UDP C9H11N2O12P2 | cytosol | 2.4.1.227 | - | -
Glucosamine-1-phosphate N-acetyltransferase | Acetyl-CoA + D-Glucosamine 1-phosphate → N-Acetyl-D-glucosamine 1-phosphate + Coenzyme A + H+ | cytosol | 2.3.1.4, 2.3.1.157 | - | -
UDP-N-acetylglucosamine diphosphorylase | N-Acetyl-D-glucosamine 1-phosphate + UTP C9H11N2O15P3 → Diphosphate + UDP-N-acetyl-D-glucosamine | cytosol | 2.7.7.23 | - | -
UDP-N-acetylglucosamine 1-carboxyvinyltransferase | Phosphoenolpyruvate + UDP-N-acetyl-D-glucosamine → Phosphate + UDP-N-acetyl-3-O-(1-carboxyvinyl)-D-glucosamine | cytosol | 2.5.1.7 | - | -
UDP-N-acetylenolpyruvoylglucosamine reductase | H+ + Nicotinamide adenine dinucleotide phosphate - reduced + UDP-N-acetyl-3-O-(1-carboxyvinyl)-D-glucosamine → Nicotinamide adenine dinucleotide phosphate + UDP-N-acetylmuramate | cytosol | 1.3.1.98 | - | -
UDP-N-acetylmuramoyl-L-alanine synthetase | L-Alanine + ATP C10H12N5O13P3 + UDP-N-acetylmuramate → ADP C10H12N5O10P2 + Phosphate + UDP-N-acetylmuramoyl-L-alanine + H+ | cytosol | 6.3.2.8 | - | -
UDP-N-acetylmuramoyl-L-alanyl-D-glutamate synthetase | ATP C10H12N5O13P3 + D-Glutamate + UDP-N-acetylmuramoyl-L-alanine → ADP C10H12N5O10P2 + Phosphate + UDP-N-acetylmuramoyl-L-alanyl-D-glutamate + H+ | cytosol | 6.3.2.9 | - | -
UDP-N-acetylmuramoyl-L-alanyl-D-glutamyl-meso-2,6-diaminopimelate synthetase | Meso-2,6-Diaminoheptanedioate + ATP C10H12N5O13P3 + UDP-N-acetylmuramoyl-L-alanyl-D-glutamate → ADP C10H12N5O10P2 + Phosphate + UDP-N-acetylmuramoyl-L-alanyl-D-gamma-glutamyl-meso-2,6-diaminopimelate + H+ | cytosol | 6.3.2.13 | - | -
Glutamine-fructose-6-phosphate transaminase | D-Fructose 6-phosphate + L-Glutamine → D-Glucosamine 6-phosphate + L-Glutamate | cytosol | 2.6.1.16 | - | -
Phosphoglucosamine mutase | D-Glucosamine 1-phosphate ⇌ D-Glucosamine 6-phosphate | cytosol | 5.4.2.10 | - | -
Glutamate racemase | D-Glutamate ⇌ L-Glutamate | cytosol | 5.1.1.3 | - | -
Undecaprenyl-diphosphatase | H2O + Undecaprenyl diphosphate → 2 H+ + Phosphate + Undecaprenyl phosphate | cytosol | - | - | -

Subsystem: Cell Envelope Biosynthesis